Pseudomonas_aeruginosa_F63912_SEED_model (liaochen1988/Source_code_for_Pseudomonas_Metabolomics_Paper): Pantothenate and CoA biosynthesis
Organism: Pseudomonas aeruginosa
13 reactions and 13 genes.
The model file names no subsystems; reactions are grouped by the subsystem or pathway that their identifiers have in BiGG, VMH, KEGG or MetaCyc, so a group may be only a fragment of its pathway.

1. pantetheine amidohydrolase (rxn02130_c0), EC 3.5.1.92
   H2O + Pantetheine <=> PAN + Cysteamine  (cytosol_0)
   Genes: fig|287.6618.peg.4611

2. ATP:pantothenate 4'-phosphotransferase (rxn12510_c0), EC 2.7.1.33
   ATP + PAN <=> ADP + H+ + 4-phosphopantothenate  (cytosol_0)
   Genes: fig|287.6618.peg.720

3. 4 Phosphopantothenate L cysteine ligase (rxn09177_c0), EC 6.3.2.5
   CTP + L-Cysteine + 4-phosphopantothenate => PPi + CMP + 2 H+ + (R)-4'-Phosphopantothenoyl-L-cysteine  (cytosol_0)
   Genes: fig|287.6618.peg.6071

4. N-[(R)-4'-Phosphopantothenoyl]-L-cysteine carboxy-lyase (rxn02341_c0), EC 4.1.1.36
   H+ + (R)-4'-Phosphopantothenoyl-L-cysteine => CO2 + Phosphopantetheine  (cytosol_0)
   Genes: fig|287.6618.peg.6071 and fig|287.6618.peg.6071

5. ATP:pantetheine-4'-phosphate adenylyltransferase (rxn02175_c0), EC 2.7.7.3
   ATP + Phosphopantetheine <=> PPi + Dephospho-CoA  (cytosol_0)
   Genes: fig|287.6618.peg.376

6. ATP:dephospho-CoA 3'-phosphotransferase (rxn00100_c0), EC 2.7.1.24
   ATP + Dephospho-CoA => ADP + CoA + H+  (cytosol_0)
   Genes: fig|287.6618.peg.5099

7. 4 Phosphopantothenate L cysteine ligase (rxn12512_c0), EC 6.3.2.5, 6.3.2.51
   ATP + L-Cysteine + 4-phosphopantothenate => PPi + AMP + 2 H+ + (R)-4'-Phosphopantothenoyl-L-cysteine  (cytosol_0)
   Genes: fig|287.6618.peg.6071

8. Pantoate NADP 2 oxidoreductase (rxn01790_c0), EC 1.1.1.169
   NADP + Pantoate <=> NADPH + H+ + 2-Dehydropantoate  (cytosol_0)
   Genes: (fig|287.6618.peg.4963 or fig|287.6618.peg.3636) or (fig|287.6618.peg.3636 or fig|287.6618.peg.4963)

9. 5 10 Methylenetetrahydrofolate 3 methyl 2 oxobutanoate hydroxymethyltransferase (rxn00912_c0), EC 2.1.2.11
   H2O + 3-Methyl-2-oxobutanoate + 5-10-Methylenetetrahydrofolate <=> Tetrahydrofolate + 2-Dehydropantoate  (cytosol_0)
   Genes: (fig|287.6618.peg.5427 or fig|287.6618.peg.3795) or fig|287.6618.peg.5564

10. 2,3-Dihydroxy-3-methylbutanoate:NADP+ oxidoreductase (isomerizing) (rxn02186_c0), EC 1.1.1.86
   ALCTT + H+ + NADPH => 2,3-Dihydroxy-isovalerate + NADP  (cytosol_0)
   Genes: unknown gene

11. 2,3-Dihydroxy-3-methylbutanoate hydro-lyase (rxn00898_c0), EC 4.2.1.9
   2,3-Dihydroxy-isovalerate => H2O + 3-Methyl-2-oxobutanoate  (cytosol_0)
   Genes: fig|287.6618.peg.366

12. [Acyl-carrier-protein] 4'-pantetheine-phosphohydrolase (rxn06022_c0), EC 3.1.4.14
   H2O + ACP => 2 H+ + Phosphopantetheine + apo-ACP  (cytosol_0)
   Genes: fig|287.6618.peg.4918

13. CoA:apo-[acyl-carrier-protein] pantetheinephosphotransferase (rxn06023_c0), EC 2.7.8.-, 2.7.8.7
   CoA + apo-ACP <=> Adenosine 3-5-bisphosphate + ACP  (cytosol_0)
   Genes: fig|287.6618.peg.4257

Genes: fig|287.6618.peg.6071, fig|287.6618.peg.366, fig|287.6618.peg.5099, fig|287.6618.peg.376, fig|287.6618.peg.4918, fig|287.6618.peg.4257, fig|287.6618.peg.720, fig|287.6618.peg.4611, fig|287.6618.peg.4963, fig|287.6618.peg.3636, fig|287.6618.peg.5427, fig|287.6618.peg.3795, fig|287.6618.peg.5564